# Cardiolipin Biosynthesis CL(18:4(6Z,9Z,12Z,15Z)/18:2(9Z,12Z)/16:0/22:5(7Z,10Z,13Z,16Z,19Z)) (SMP0660436)

Organism: Rattus norvegicus
Category: Metabolite Pathway / Metabolic

## Description
Cardiolipin (CL) is an important component of the inner mitochondrial membrane where it constitutes about 20% of the total lipid composition. It is essential for the optimal function of numerous enzymes that are involved in mitochondrial energy metabolism (Wikipedia). Cardiolipin biosynthesis occurs mainly in the mitochondria, but there also exists an alternative synthesis route for CDP-diacylglycerol that takes place in the endoplasmic reticulum. This second route may supplement this pathway. All membrane-localized enzymes are coloured dark green in the image. First, dihydroxyacetone phosphate (or glycerone phosphate) from glycolysis is used by the cytosolic enzyme glycerol-3-phosphate dehydrogenase [NAD(+)] to synthesize sn-glycerol 3-phosphate. Second, the mitochondrial outer membrane enzyme glycerol-3-phosphate acyltransferase esterifies an acyl-group to the sn-1 position of sn-glycerol 3-phosphate to form 1-acyl-sn-glycerol 3-phosphate (lysophosphatidic acid or LPA). Third, the enzyme 1-acyl-sn-glycerol-3-phosphate acyltransferase converts LPA into phosphatidic acid (PA or 1,2-diacyl-sn-glycerol 3-phosphate) by esterifying an acyl-group to the sn-2 position of the glycerol backbone. PA is then transferred to the inner mitochondrial membrane to continue cardiolipin synthesis. Fourth, magnesium-dependent phosphatidate cytidylyltransferase catalyzes the conversion of PA into CDP-diacylglycerol. Fifth, CDP-diacylglycerol--glycerol-3-phosphate 3-phosphatidyltransferase synthesizes phosphatidylglycerophosphate (PGP). Sixth, phosphatidylglycerophosphatase and protein-tyrosine phosphatase dephosphorylates PGP to form phosphatidylglycerol (PG). Last, cardiolipin synthase catalyzes the synthesis of cardiolipin by transferring a phosphatidyl group from a second CDP-diacylglycerol to PG. It requires a divalent metal cation cofactor.

## References
PMID 15057822, PMID 22673903, PMID 15489334, PMID 15632090